A KEGG organism pathway
Organism: Limnohabitans sp. 103DPR2 (Prokaryotes > Bacteria > Betaproteobacteria > Limnohabitans)
Projected from a reference pathway through KEGG orthologs, so not all of it need apply to this organism.

Reaction sequence 1:
(1) Phosphoenolpyruvate + D-Erythrose 4-phosphate => 2-Dehydro-3-deoxy-D-arabino-heptonate 7-phosphate. Phosphoenolpyruvate + D-Erythrose 4-phosphate + H2O <=> 2-Dehydro-3-deoxy-D-arabino-heptonate 7-phosphate + Orthophosphate (R01826, EC 2.5.1.54). Catalysed by 3-deoxy-7-phosphoheptulonate synthase: aroG (L103DPR2_02737).
(2) 2-Dehydro-3-deoxy-D-arabino-heptonate 7-phosphate => 3-Dehydroquinate. 2-Dehydro-3-deoxy-D-arabino-heptonate 7-phosphate <=> 3-Dehydroquinate + Orthophosphate (R03083, EC 4.2.3.4). Catalysed by 3-dehydroquinate synthase: aroB (L103DPR2_00716).
(3) 3-Dehydroquinate <=> 3-Dehydroshikimate. 3-Dehydroquinate <=> 3-Dehydroshikimate + H2O (R03084, EC 4.2.1.10). Catalysed by 3-dehydroquinate dehydratase II: aroQ (L103DPR2_02270).
(4) 3-Dehydroshikimate <=> Shikimate. Shikimate + NADP+ <=> 3-Dehydroshikimate + NADPH + H+ (R02413, EC 1.1.1.25). Catalysed by shikimate dehydrogenase: aroE_1 (L103DPR2_01694), aroE_2 (L103DPR2_02742).
(5) Shikimate => Shikimate 3-phosphate. ATP + Shikimate <=> ADP + Shikimate 3-phosphate (R02412, EC 2.7.1.71). Catalysed by shikimate kinase: aroK_1 (L103DPR2_00715).
(6) Shikimate 3-phosphate <=> 5-O-(1-Carboxyvinyl)-3-phosphoshikimate. Phosphoenolpyruvate + Shikimate 3-phosphate <=> Orthophosphate + 5-O-(1-Carboxyvinyl)-3-phosphoshikimate (R03460, EC 2.5.1.19). Catalysed by 3-phosphoshikimate 1-carboxyvinyltransferase: aroA (L103DPR2_01275).
(7) 5-O-(1-Carboxyvinyl)-3-phosphoshikimate => Chorismate. 5-O-(1-Carboxyvinyl)-3-phosphoshikimate <=> Chorismate + Orthophosphate (R01714, EC 4.2.3.5). Catalysed by chorismate synthase: aroC (L103DPR2_02273).

Reaction sequence 2:
(1) Chorismate => Anthranilate. Chorismate + Ammonia <=> Anthranilate + Pyruvate + H2O (R00985, EC 4.1.3.27). Catalysed by anthranilate synthase component I: trpE (L103DPR2_00486); anthranilate synthase component II: trpG (L103DPR2_00487). Alternatively: Chorismate + L-Glutamine <=> Anthranilate + Pyruvate + L-Glutamate (R00986, EC 4.1.3.27). Catalysed by anthranilate synthase component I: trpE; anthranilate synthase component II: trpG.
(2) Anthranilate <=> N-(5-Phospho-D-ribosyl)anthranilate. N-(5-Phospho-D-ribosyl)anthranilate + Diphosphate <=> Anthranilate + 5-Phospho-alpha-D-ribose 1-diphosphate (R01073, EC 2.4.2.18). Catalysed by anthranilate phosphoribosyltransferase: trpD_1 (L103DPR2_00489).
(3) N-(5-Phospho-D-ribosyl)anthranilate <=> 1-(2-Carboxyphenylamino)-1-deoxy-D-ribulose 5-phosphate (R03509, EC 5.3.1.24). Catalysed by phosphoribosylanthranilate isomerase: trpF (L103DPR2_02412).
(4) 1-(2-Carboxyphenylamino)-1-deoxy-D-ribulose 5-phosphate <=> Indoleglycerol phosphate. 1-(2-Carboxyphenylamino)-1-deoxy-D-ribulose 5-phosphate <=> Indoleglycerol phosphate + CO2 + H2O (R03508, EC 4.1.1.48). Catalysed by indole-3-glycerol phosphate synthase: trpC (L103DPR2_00490).
(5) Indoleglycerol phosphate <=> L-Tryptophan. L-Serine + Indoleglycerol phosphate <=> L-Tryptophan + D-Glyceraldehyde 3-phosphate + H2O (R02722, EC 4.2.1.20). Catalysed by tryptophan synthase alpha chain: trpA (L103DPR2_02414); tryptophan synthase beta chain: trpB (L103DPR2_02413).

Reaction sequence 3:
(1) Chorismate <=> Prephenate (R01715, EC 5.4.99.5). Catalysed by chorismate mutase / prephenate dehydratase: pheA (L103DPR2_01277).
(2) Prephenate => Phenylpyruvate. Prephenate <=> Phenylpyruvate + H2O + CO2 (R01373, EC 4.2.1.51). Catalysed by chorismate mutase / prephenate dehydratase: pheA.
(3) Phenylpyruvate <=> L-Phenylalanine. L-Phenylalanine + 2-Oxoglutarate <=> Phenylpyruvate + L-Glutamate (R00694, EC 2.6.1.57, 2.6.1.9). Catalysed by histidinol-phosphate aminotransferase: hisC2 (L103DPR2_00736); aromatic-amino-acid transaminase: tyrB (L103DPR2_01587).

Reaction sequence 4:
(1) Chorismate <=> Prephenate. Reaction R01715 (pheA), as in step 1 of reaction sequence 3.
(2) Prephenate <=> 3-(4-Hydroxyphenyl)pyruvate. Prephenate + NAD+ <=> 3-(4-Hydroxyphenyl)pyruvate + CO2 + NADH + H+ (R01728, EC 1.3.1.12). Catalysed by prephenate dehydrogenase: tyrA (L103DPR2_01276).
(3) 3-(4-Hydroxyphenyl)pyruvate <=> L-Tyrosine. L-Tyrosine + 2-Oxoglutarate <=> 3-(4-Hydroxyphenyl)pyruvate + L-Glutamate (R00734, EC 2.6.1.57, 2.6.1.9). Catalysed by histidinol-phosphate aminotransferase: hisC2; aromatic-amino-acid transaminase: tyrB.

Further reactions:
  Prephenate => L-Arogenate. Oxaloacetate + L-Arogenate <=> L-Aspartate + Prephenate (R01731, EC 2.6.1.57). Catalysed by aromatic-amino-acid transaminase: tyrB.
  L-Arogenate => L-Phenylalanine. L-Arogenate <=> L-Phenylalanine + H2O + CO2 (R00691, EC 4.2.1.51). Catalysed by chorismate mutase / prephenate dehydratase: pheA.
  Indoleglycerol phosphate <=> Indole. Indoleglycerol phosphate <=> Indole + D-Glyceraldehyde 3-phosphate (R02340, EC 4.2.1.20). Catalysed by tryptophan synthase alpha chain: trpA; tryptophan synthase beta chain: trpB.
  Indole => L-Tryptophan. L-Serine + Indole <=> L-Tryptophan + H2O (R00674, EC 4.2.1.20). Catalysed by tryptophan synthase alpha chain: trpA; tryptophan synthase beta chain: trpB.

The pathway described above: Phenylalanine, tyrosine and tryptophan biosynthesis - Limnohabitans sp. 103DPR2
KEGG pathway lim00400
Class: Metabolism > Amino acid metabolism

Modules complete in this genome:
  Shikimate pathway, phosphoenolpyruvate + erythrose-4P => chorismate (M00022)
  Tryptophan biosynthesis, chorismate => tryptophan (M00023)
  Phenylalanine biosynthesis, chorismate => phenylpyruvate => phenylalanine (M00024)
  Tyrosine biosynthesis, chorismate => HPP => tyrosine (M00025)
